A KEGG organism pathway
Organism: Ictalurus furcatus (blue catfish) (Eukaryotes > Animals > Fishes > Siluriformes) (part 6 of 14)
Genes are placed on KEGG's reference pathway by orthology. The organism may not use every step.

[Reaction sequence 89 (genes listed for only part of it)]
23. (25S)-3alpha,7alpha-Dihydroxy-5beta-cholestanoyl-CoA <=> (24E)-3alpha,7alpha-Dihydroxy-5beta-cholest-24-enoyl-CoA. Reaction R08740. No gene is listed for this step.
24. (24E)-3alpha,7alpha-Dihydroxy-5beta-cholest-24-enoyl-CoA <=> (24R,25R)-3alpha,7alpha,24-Trihydroxy-5beta-cholestanoyl-CoA. (24E)-3alpha,7alpha-Dihydroxy-5beta-cholest-24-enoyl-CoA + H2O <=> (24R,25R)-3alpha,7alpha,24-Trihydroxy-5beta-cholestanoyl-CoA (R04809, EC 4.2.1.107). Catalysed by (3R)-3-hydroxyacyl-CoA dehydrogenase / 3a,7a,12a-trihydroxy-5b-cholest-24-enoyl-CoA hydratase / enoyl-CoA hydratase 2: hsd17b4.
25. (24R,25R)-3alpha,7alpha,24-Trihydroxy-5beta-cholestanoyl-CoA <=> 3alpha,7alpha-Dihydroxy-5beta-24-oxocholestanoyl-CoA. (24R,25R)-3alpha,7alpha,24-Trihydroxy-5beta-cholestanoyl-CoA + NAD+ <=> 3alpha,7alpha-Dihydroxy-5beta-24-oxocholestanoyl-CoA + NADH + H+ (R04810, EC 1.1.1.-). Catalysed by (3R)-3-hydroxyacyl-CoA dehydrogenase / 3a,7a,12a-trihydroxy-5b-cholest-24-enoyl-CoA hydratase / enoyl-CoA hydratase 2: hsd17b4.
26. 3alpha,7alpha-Dihydroxy-5beta-24-oxocholestanoyl-CoA <=> Chenodeoxycholoyl-CoA. Propanoyl-CoA + Chenodeoxycholoyl-CoA <=> CoA + 3alpha,7alpha-Dihydroxy-5beta-24-oxocholestanoyl-CoA (R04811, EC 2.3.1.176). Catalysed by sterol carrier protein 2: scp2a.
27. Chenodeoxycholoyl-CoA <=> Chenodeoxycholate. Chenodeoxycholate + CoA <=> Chenodeoxycholoyl-CoA + H2O (R03974, EC 3.1.2.27). Catalysed by bile acid-CoA:amino acid N-acyltransferase: 128625280; acyl-CoA thioesterase 8: acot8.

[Reaction sequence 90]
1. Acetyl-CoA + Oxaloacetate <=> Citrate. Reaction R00351 (cs), as in step 1 of reaction sequence 17.
2. Citrate <=> Isocitrate. Reaction R01325 (aco1, aco2), as in step 2 of reaction sequence 17. Then: Reaction R01900 (aco1, aco2), as in step 2 of reaction sequence 17. Alternatively: Reaction R01324 (aco1, aco2), as in step 2 of reaction sequence 17.
3. Isocitrate <=> 2-Oxoglutarate. Reaction R01899 (idh2, idh1), as in step 3 of reaction sequence 17. Then: Reaction R00268 (idh2, idh1), as in step 3 of reaction sequence 17. Alternatively: Reaction R00267 (idh2, idh1), as in step 3 of reaction sequence 17. Alternatively: Reaction R00709 (idh3a, idh3g, 128619098, idh3b), as in step 3 of reaction sequence 17.
4. 2-Oxoglutarate + Enzyme N6-(lipoyl)lysine => [Dihydrolipoyllysine-residue succinyltransferase] S-succinyldihydrolipoyllysine. 2-Oxoglutarate + Thiamin diphosphate <=> 3-Carboxy-1-hydroxypropyl-ThPP + CO2 (R00621, EC 1.2.4.2). Catalysed by 2-oxoglutarate dehydrogenase E1 component: ogdhl (128605666), ogdha (128607402), ogdhb (128620444). Then: 3-Carboxy-1-hydroxypropyl-ThPP + Enzyme N6-(lipoyl)lysine <=> [Dihydrolipoyllysine-residue succinyltransferase] S-succinyldihydrolipoyllysine + Thiamin diphosphate (R03316, EC 1.2.4.2). Catalysed by 2-oxoglutarate dehydrogenase E1 component: ogdhl, ogdha, ogdhb. Alternatively: 2-Oxoglutarate + Enzyme N6-(lipoyl)lysine <=> [Dihydrolipoyllysine-residue succinyltransferase] S-succinyldihydrolipoyllysine + CO2 (R01700, EC 1.2.4.2). Catalysed by 2-oxoglutarate dehydrogenase E1 component: ogdhl, ogdha, ogdhb.
5. [Dihydrolipoyllysine-residue succinyltransferase] S-succinyldihydrolipoyllysine => Succinyl-CoA + Enzyme N6-(dihydrolipoyl)lysine. Succinyl-CoA + Enzyme N6-(dihydrolipoyl)lysine <=> CoA + [Dihydrolipoyllysine-residue succinyltransferase] S-succinyldihydrolipoyllysine (R02570, EC 2.3.1.61). Catalysed by 2-oxoglutarate dehydrogenase E2 component (dihydrolipoamide succinyltransferase): dlst.
6. Enzyme N6-(dihydrolipoyl)lysine <=> Enzyme N6-(lipoyl)lysine. Reaction R07618 (dldh), as in step 7 of reaction sequence 10.
7. Succinyl-CoA <=> Succinate. GTP + Succinate + CoA <=> GDP + Orthophosphate + Succinyl-CoA (R00432, EC 6.2.1.4). Catalysed by succinyl-CoA synthetase alpha subunit: suclg1 (128604380); succinyl-CoA synthetase beta subunit: sucla2 (128615910), suclg2 (128624740). Alternatively: ITP + Succinate + CoA <=> IDP + Orthophosphate + Succinyl-CoA (R00727, EC 6.2.1.4). Catalysed by succinyl-CoA synthetase alpha subunit: suclg1; succinyl-CoA synthetase beta subunit: sucla2, suclg2.
8. Succinate <=> Fumarate. Quinone + Succinate <=> Hydroquinone + Fumarate (R02164, EC 1.3.5.1). Catalysed by succinate dehydrogenase (ubiquinone) flavoprotein subunit: sdha (128615738); succinate dehydrogenase (ubiquinone) cytochrome b560 subunit: sdhc (128624088); succinate dehydrogenase (ubiquinone) membrane anchor subunit: sdhdb (128621465).
9. Fumarate <=> (S)-Malate. (S)-Malate <=> Fumarate + H2O (R01082, EC 4.2.1.2). Catalysed by fumarate hydratase, class II: fh (128617127).
10. (S)-Malate <=> Oxaloacetate. (S)-Malate + NAD+ <=> Oxaloacetate + NADH + H+ (R00342, EC 1.1.1.37). Catalysed by malate dehydrogenase: mdh1aa (128602241), mdh1ab (128612460); malate dehydrogenase: mdh2 (128620788).

[Reaction sequence 91 (genes listed for only part of it)]
1. D-Ribulose 1,5-bisphosphate <=> 2-Phosphoglycolate + 3-Phospho-D-glycerate. Reaction R03140. No gene is listed for this step.
2. 2-Phosphoglycolate <=> Glycolate. 2-Phosphoglycolate + H2O <=> Glycolate + Orthophosphate (R01334, EC 3.1.3.18). Catalysed by phosphoglycolate phosphatase: pgp (128616742).
3. Glycolate + Oxygen <=> Glyoxylate + Hydrogen peroxide (R00475, EC 1.1.3.15). Catalysed by (S)-2-hydroxy-acid oxidase: hao2 (128609139), hao1 (128612779).
4. Hydrogen peroxide => Oxygen. 2 Hydrogen peroxide <=> Oxygen + 2 H2O (R00009, EC 1.11.1.6). Catalysed by catalase: cat (128617994).
5. From the product of step 3: Glyoxylate + L-Glutamate <=> 2-Oxoglutarate + Glycine. Glycine + 2-Oxoglutarate <=> Glyoxylate + L-Glutamate (R00372, EC 2.6.1.44). Catalysed by alanine-glyoxylate transaminase / (R)-3-amino-2-methylpropionate-pyruvate transaminase: agxt2 (128622524); alanine-glyoxylate transaminase / serine-glyoxylate transaminase / serine-pyruvate transaminase: agxta (128614518), agxtb (128621363).
* Alternative to step 5: Glyoxylate <=> Glycine. L-Alanine + Glyoxylate <=> Pyruvate + Glycine (R00369, EC 2.6.1.44). Catalysed by alanine-glyoxylate transaminase / (R)-3-amino-2-methylpropionate-pyruvate transaminase: agxt2; alanine-glyoxylate transaminase / serine-glyoxylate transaminase / serine-pyruvate transaminase: agxta, agxtb.
6. Glycine <=> L-Serine. Reaction R00945 (128600223, 128600224, shmt2), as in step 1 of reaction sequence 35.
7. L-Serine + Glyoxylate <=> Hydroxypyruvate + Glycine (R00588, EC 2.6.1.45). Catalysed by alanine-glyoxylate transaminase / serine-glyoxylate transaminase / serine-pyruvate transaminase: agxta, agxtb.
8. Hydroxypyruvate <=> D-Glycerate. D-Glycerate + NAD+ <=> Hydroxypyruvate + NADH + H+ (R01388, EC 1.1.1.81). Catalysed by glyoxylate/hydroxypyruvate reductase: grhprb (128604503), grhpra (128612071). Alternatively: D-Glycerate + NADP+ <=> Hydroxypyruvate + NADPH + H+ (R01392, EC 1.1.1.79, 1.1.1.81). Catalysed by glyoxylate/hydroxypyruvate reductase: grhprb, grhpra.
9. D-Glycerate <=> 3-Phospho-D-glycerate. Reaction R01514. No gene is listed for this step.
10. From the product of step 7: Glycine <=> Ammonia. Reaction R01221 (gldc, dldh, amt, gcsha, gcshb), as in step 4 of reaction sequence 51.

[Reaction sequence 92 (genes listed for only part of it)]
1. GTP <=> Formamidopyrimidine nucleoside triphosphate. Reaction R00428 (gch1, gch2), as in step 1 of reaction sequence 29.
2. Formamidopyrimidine nucleoside triphosphate <=> 2,5-Diaminopyrimidine nucleoside triphosphate. Reaction R05046 (gch1, gch2), as in step 2 of reaction sequence 29.
3. 2,5-Diaminopyrimidine nucleoside triphosphate <=> 2,5-Diamino-6-(5'-triphosphoryl-3',4'-trihydroxy-2'-oxopentyl)-amino-4-oxopyrimidine. Reaction R05048 (gch1, gch2), as in step 3 of reaction sequence 29.
4. 2,5-Diamino-6-(5'-triphosphoryl-3',4'-trihydroxy-2'-oxopentyl)-amino-4-oxopyrimidine <=> 7,8-Dihydroneopterin 3'-triphosphate. Reaction R04639 (gch1, gch2), as in step 4 of reaction sequence 29.
5. 7,8-Dihydroneopterin 3'-triphosphate <=> Dihydroneopterin phosphate. Reaction R04638. No gene is listed for this step.
6. Dihydroneopterin phosphate <=> 7,8-Dihydroneopterin. Reaction R04621. No gene is listed for this step.
* Alternative to steps 5-6: 7,8-Dihydroneopterin 3'-triphosphate <=> 7,8-Dihydroneopterin. 7,8-Dihydroneopterin 3'-triphosphate + 3 H2O <=> 7,8-Dihydroneopterin + 3 Orthophosphate (R04620, EC 3.1.3.1). Catalysed by alkaline phosphatase: alpi.2 (128613687), alpi.1 (128613688), alp3 (128621730), alpl (128624784).
7. 7,8-Dihydroneopterin <=> 6-(Hydroxymethyl)-7,8-dihydropterin. Reaction R03504. No gene is listed for this step.
8. 6-(Hydroxymethyl)-7,8-dihydropterin <=> 6-Hydroxymethyl-7,8-dihydropterin diphosphate. Reaction R03503. No gene is listed for this step.
9. From the product of step 7: 6-(Hydroxymethyl)-7,8-dihydropterin <=> Dihydropteroate. Reaction R03066. No gene is listed for this step.
10. From the product of step 8: 6-Hydroxymethyl-7,8-dihydropterin diphosphate <=> Dihydropteroate. Reaction R03067. No gene is listed for this step.
11. Dihydropteroate <=> Dihydrofolate. ATP + Dihydropteroate + L-Glutamate <=> ADP + Orthophosphate + Dihydrofolate (R02237, EC 6.3.2.17). Catalysed by folylpolyglutamate synthase: fpgs (128622890).
12. Dihydrofolate <=> Tetrahydrofolate. Tetrahydrofolate + NAD+ <=> Dihydrofolate + NADH + H+ (R00936, EC 1.5.1.3). Catalysed by dihydrofolate reductase: dhfr (128599096), zgc:153031 (128606609). Alternatively: Tetrahydrofolate + NADP+ <=> Dihydrofolate + NADPH + H+ (R00939, EC 1.5.1.3). Catalysed by dihydrofolate reductase: dhfr, zgc:153031.

[Reaction sequence 93 (genes listed for only part of it)]
1. 1-Phosphatidyl-D-myo-inositol <=> (GlcNAc)1 (Ino-P)1. UDP-N-acetyl-D-glucosamine + 1-Phosphatidyl-D-myo-inositol <=> UDP + G00143 (R05916, EC 2.4.1.198). Catalysed by phosphatidylinositol N-acetylglucosaminyltransferase subunit A: piga (128608702); phosphatidylinositol N-acetylglucosaminyltransferase subunit H: pigh (128600939); phosphatidylinositol N-acetylglucosaminyltransferase subunit C: pigc (128601200); phosphatidylinositol N-acetylglucosaminyltransferase subunit Q: pigq (128624544); phosphatidylinositol N-acetylglucosaminyltransferase subunit P: pigp (128620808); dolichol phosphate-mannose biosynthesis regulatory protein: dpm2 (128603660); phosphatidylinositol N-acetylglucosaminyltransferase subunit Y: 128611254.
2. (GlcNAc)1 (Ino-P)1 <=> (GlcN)1 (Ino-P)1. G00143 + H2O <=> G00144 + Acetate (R05917, EC 3.5.1.89). Catalysed by N-acetylglucosaminylphosphatidylinositol deacetylase: pigl (128603472).
3. (GlcN)1 (Ino-P)1 <=> (GlcN)1 (Ino(acyl)-P)1. Reaction R05918. No gene is listed for this step.
4. (GlcN)1 (Ino(acyl)-P)1 <=> (GlcN)1 (Ino(acyl)-P)1 (Man)1. Dolichyl phosphate D-mannose + G00145 <=> Dolichyl phosphate + G00146 (R05919, EC 2.4.1.-). Catalysed by GPI mannosyltransferase 1 subunit M: pigm (128599641); GPI mannosyltransferase 1 subunit X: pigx (128613811).
5. (GlcN)1 (Ino(acyl)-P)1 (Man)1 <=> (GlcN)1 (Ino(acyl)-P)1 (Man)2. G00146 + Dolichyl phosphate D-mannose <=> G13128 + Dolichyl phosphate (R12350, EC 2.4.1.-). Catalysed by GPI mannosyltransferase 2: pigv (128612586).
6. (GlcN)1 (Ino(acyl)-P)1 (Man)2 <=> (GlcN)1 (Ino(acyl)-P)1 (Man)2 (EtN)1 (P)1. G13128 + Phosphatidylethanolamine <=> G00148 + 1,2-Diacyl-sn-glycerol (R12351, EC 2.7.-.-). Catalysed by GPI ethanolamine phosphate transferase 1: pign (128599453).
7. (GlcN)1 (Ino(acyl)-P)1 (Man)2 (EtN)1 (P)1 <=> (GlcN)1 (Ino(acyl)-P)1 (Man)3 (EtN)1 (P)1. Dolichyl phosphate D-mannose + G00148 <=> Dolichyl phosphate + G00149 (R05922, EC 2.4.1.-). Catalysed by GPI mannosyltransferase 3: pigb (128607095).
8. (GlcN)1 (Ino(acyl)-P)1 (Man)3 (EtN)1 (P)1 <=> (GlcN)1 (Ino(acyl)-P)1 (Man)3 (EtN)2 (P)2. Phosphatidylethanolamine + G00149 <=> 1,2-Diacyl-sn-glycerol + G13044 (R08107, EC 2.7.-.-). Catalysed by GPI ethanolamine phosphate transferase 2/3 subunit F: pigf (128616674); GPI ethanolamine phosphate transferase 3 subunit O: pigo (128620061).
9. (GlcN)1 (Ino(acyl)-P)1 (Man)3 (EtN)2 (P)2 <=> (GlcN)1 (Ino(acyl)-P)1 (Man)3 (EtN)3 (P)3. Phosphatidylethanolamine + G13044 <=> 1,2-Diacyl-sn-glycerol + G13152 (R12702, EC 2.7.-.-). Catalysed by GPI ethanolamine phosphate transferase 2/3 subunit F: pigf; ethanolamine phosphate transferase 2 subunit G: pigg (128611255).

[Reaction sequence 94 (genes listed for only part of it)]
1. L-Glutamate <=> L-Glutamyl-tRNA(Glu). tRNA(Glu) + L-Glutamate + ATP <=> L-Glutamyl-tRNA(Glu) + Diphosphate + AMP (R05578, EC 6.1.1.17). Catalysed by glutamyl-tRNA synthetase: ears2 (128602099); bifunctional glutamyl/prolyl-tRNA synthetase: eprs1 (128612393).
2. L-Glutamyl-tRNA(Glu) <=> (S)-4-Amino-5-oxopentanoate. Reaction R04109. No gene is listed for this step.
3. (S)-4-Amino-5-oxopentanoate <=> 5-Aminolevulinate. Reaction R02272. No gene is listed for this step.
4. 5-Aminolevulinate <=> Porphobilinogen. 2 5-Aminolevulinate <=> Porphobilinogen + 2 H2O (R00036, EC 4.2.1.24). Catalysed by porphobilinogen synthase: alad (128603338).
5. Porphobilinogen <=> Hydroxymethylbilane. 4 Porphobilinogen + H2O <=> Hydroxymethylbilane + 4 Ammonia (R00084, EC 2.5.1.61). Catalysed by hydroxymethylbilane synthase: hmbsa (128603705), 128622305.
6. Hydroxymethylbilane <=> Uroporphyrinogen III. Reaction R03165. No gene is listed for this step.
7. Uroporphyrinogen III <=> Coproporphyrinogen III. Uroporphyrinogen III <=> Coproporphyrinogen III + 4 CO2 (R03197, EC 4.1.1.37). Catalysed by uroporphyrinogen decarboxylase: urod (128624386).
8. Coproporphyrinogen III <=> Protoporphyrinogen IX. Coproporphyrinogen III + Oxygen <=> Protoporphyrinogen IX + 2 CO2 + 2 H2O (R03220, EC 1.3.3.3). Catalysed by coproporphyrinogen III oxidase: cpox (128608315).
9. Protoporphyrinogen IX <=> Protoporphyrin. Protoporphyrinogen IX + 3 Oxygen <=> Protoporphyrin + 3 Hydrogen peroxide (R03222, EC 1.3.3.4). Catalysed by protoporphyrinogen/coproporphyrinogen III oxidase: ppox (128599971).
10. Protoporphyrin <=> Heme. Protoporphyrin + Fe2+ <=> Heme + 2 H+ (R00310, EC 4.98.1.1). Catalysed by protoporphyrin/coproporphyrin ferrochelatase: fech (128621990).

[Reaction sequence 95 (genes listed for only part of it)]
1. L-Tryptophan <=> L-Formylkynurenine. Reaction R00678 (tdo2b, 128607443, 128607444), as in step 1 of reaction sequence 22.
2. L-Formylkynurenine <=> L-Kynurenine. Reaction R01959 (afmid), as in step 2 of reaction sequence 22.
3. L-Kynurenine <=> 3-Hydroxy-L-kynurenine. Reaction R01960 (128605887), as in step 3 of reaction sequence 22.
4. 3-Hydroxy-L-kynurenine <=> 3-Hydroxyanthranilate. Reaction R02668 (kynu), as in step 4 of reaction sequence 22.
5. 3-Hydroxyanthranilate <=> 2-Amino-3-carboxymuconate semialdehyde. Reaction R02665 (haao), as in step 5 of reaction sequence 22.
6. 2-Amino-3-carboxymuconate semialdehyde <=> Quinolinate. Quinolinate + H2O <=> 2-Amino-3-carboxymuconate semialdehyde (R04293). Non-enzymatic.
7. Quinolinate <=> Nicotinate D-ribonucleotide. Reaction R03348. No gene is listed for this step.
8. Nicotinate D-ribonucleotide <=> Deamino-NAD+. ATP + Nicotinate D-ribonucleotide <=> Diphosphate + Deamino-NAD+ (R03005, EC 2.7.7.1, 2.7.7.18). Catalysed by nicotinamide mononucleotide adenylyltransferase: nmnat2 (128609473), nmnat1 (128619631).
9. Deamino-NAD+ <=> NAD+. ATP + Deamino-NAD+ + L-Glutamine + H2O <=> AMP + Diphosphate + NAD+ + L-Glutamate (R00257, EC 6.3.5.1). Catalysed by NAD+ synthase (glutamine-hydrolysing): nadsyn1 (128613968).

[Reaction sequence 96]
1. L-Glutamine <=> Carbamoyl phosphate. 2 ATP + L-Glutamine + HCO3- + H2O <=> 2 ADP + Orthophosphate + L-Glutamate + Carbamoyl phosphate (R00575, EC 6.3.5.5). Catalysed by carbamoyl-phosphate synthase / aspartate carbamoyltransferase / dihydroorotase: cad (128621636).
2. Carbamoyl phosphate <=> N-Carbamoyl-L-aspartate. Carbamoyl phosphate + L-Aspartate <=> Orthophosphate + N-Carbamoyl-L-aspartate (R01397, EC 2.1.3.2). Catalysed by carbamoyl-phosphate synthase / aspartate carbamoyltransferase / dihydroorotase: cad.
3. N-Carbamoyl-L-aspartate <=> (S)-Dihydroorotate. (S)-Dihydroorotate + H2O <=> N-Carbamoyl-L-aspartate (R01993, EC 3.5.2.3). Catalysed by carbamoyl-phosphate synthase / aspartate carbamoyltransferase / dihydroorotase: cad.
4. (S)-Dihydroorotate <=> Orotate. (S)-Dihydroorotate + Quinone <=> Orotate + Hydroquinone (R01868, EC 1.3.5.2). Catalysed by dihydroorotate dehydrogenase: dhodh (128614034).
5. Orotate + 5-Phospho-alpha-D-ribose 1-diphosphate <=> Orotidine 5'-phosphate. Orotidine 5'-phosphate + Diphosphate <=> Orotate + 5-Phospho-alpha-D-ribose 1-diphosphate (R01870, EC 2.4.2.10). Catalysed by uridine monophosphate synthetase: umps (128608429).
6. Orotidine 5'-phosphate <=> UMP. Orotidine 5'-phosphate <=> UMP + CO2 (R00965, EC 4.1.1.23). Catalysed by uridine monophosphate synthetase: umps.

[Reaction sequence 97 (genes listed for only part of it)]
1. Propanoyl-CoA <=> Propenoyl-CoA. Electron-transferring flavoprotein + Propanoyl-CoA <=> Reduced electron-transferring flavoprotein + Propenoyl-CoA (R04432, EC 1.3.8.1). Catalysed by butyryl-CoA dehydrogenase: acads. Alternatively: Propanoyl-CoA + Oxygen <=> Propenoyl-CoA + Hydrogen peroxide (R12356, EC 1.3.3.6). Catalysed by acyl-CoA oxidase: acox3, acox1.
2. Propenoyl-CoA <=> 3-Hydroxypropionyl-CoA. 3-Hydroxypropionyl-CoA <=> Propenoyl-CoA + H2O (R03045, EC 4.2.1.17). Catalysed by enoyl-CoA hydratase: echs1; enoyl-CoA hydratase / 3-hydroxyacyl-CoA dehydrogenase / 3,2-trans-enoyl-CoA isomerase: ehhadh; enoyl-CoA hydratase / long-chain 3-hydroxyacyl-CoA dehydrogenase: hadhab, hadhaa.
3. 3-Hydroxypropionyl-CoA <=> 3-Hydroxypropanoate. 3-Hydroxypropanoate + CoA <=> 3-Hydroxypropionyl-CoA + H2O (R03158, EC 3.1.2.4). Catalysed by 3-hydroxyisobutyryl-CoA hydrolase: hibch (128608477).
4. 3-Hydroxypropanoate <=> 3-Oxopropanoate. Reaction R01608. No gene is listed for this step.
5. 3-Oxopropanoate <=> Acetyl-CoA. 3-Oxopropanoate + CoA + NAD+ <=> Acetyl-CoA + CO2 + NADH + H+ (R00705, EC 1.2.1.18, 1.2.1.27). Catalysed by malonate-semialdehyde dehydrogenase (acetylating) / methylmalonate-semialdehyde dehydrogenase: aldh6a1 (128612428). Alternatively: 3-Oxopropanoate + CoA + NADP+ <=> Acetyl-CoA + CO2 + NADPH + H+ (R00706, EC 1.2.1.18). Catalysed by malonate-semialdehyde dehydrogenase (acetylating) / methylmalonate-semialdehyde dehydrogenase: aldh6a1.

[Reaction sequence 98 (genes listed for only part of it)]
1. Pregnenolone <=> 17alpha-Hydroxypregnenolone. Reaction R03783 (cyp17a1, 128619575), as in step 1 of reaction sequence 26.
2. 17alpha-Hydroxypregnenolone <=> 17alpha-Hydroxyprogesterone. 17alpha-Hydroxypregnenolone + NAD+ <=> 17alpha-Hydroxyprogesterone + NADH + H+ (R03327, EC 1.1.1.145, 5.3.3.1). Catalysed by 3beta-hydroxy-Delta5-steroid dehydrogenase / steroid Delta-isomerase: hsd3b1.
3. 17alpha-Hydroxyprogesterone <=> 5alpha-Pregnan-17alpha-ol-3,20-dione. 5alpha-Pregnan-17alpha-ol-3,20-dione + NADP+ <=> 17alpha-Hydroxyprogesterone + NADPH + H+ (R13215, EC 1.3.1.22). Catalysed by 3-oxo-5-alpha-steroid 4-dehydrogenase 1: srd5a1.
4. 5alpha-Pregnan-17alpha-ol-3,20-dione <=> 5alpha-Pregnane-3alpha,17alpha-diol-20-one. Reaction R13216 or R13217. No gene is listed for this step.
5. 5alpha-Pregnane-3alpha,17alpha-diol-20-one <=> Androsterone. 5alpha-Pregnane-3alpha,17alpha-diol-20-one + [Reduced NADPH---hemoprotein reductase] + Oxygen <=> Androsterone + Acetate + [Oxidized NADPH---hemoprotein reductase] + H2O (R13218, EC 1.14.14.32). Catalysed by steroid 17alpha-monooxygenase / 17alpha-hydroxyprogesterone deacetylase: cyp17a1, 128619575.
6. Androsterone <=> Androstan-3alpha,17beta-diol. Androsterone + NADPH + H+ <=> Androstan-3alpha,17beta-diol + NADP+ (R13219, EC 1.1.1.64). Catalysed by testosterone 17beta-dehydrogenase (NADP+): hsd17b3.
7. Androstan-3alpha,17beta-diol <=> Dihydrotestosterone. Androstan-3alpha,17beta-diol + NAD+ <=> Dihydrotestosterone + NADH + H+ (R04330, EC 1.1.1.-). Catalysed by 11-cis-retinol dehydrogenase / 3alpha-hydroxysteroid dehydrogenase: rdh5 (128624776).

[Reaction sequence 99 (genes listed for only part of it)]
1. [Protein]-L-serine + UDP-N-acetyl-D-galactosamine <=> Tn antigen. UDP-N-acetyl-D-galactosamine + [Protein]-L-serine <=> UDP + Tn antigen (R05907, EC 2.4.1.41). Catalysed by polypeptide N-acetylgalactosaminyltransferase: galnt1 (128600000), galnt4 (128600372), galnt12 (128600510), galnt11 (128605878), galnt2 (128605950), galntl6 (128606101), galnt7 (128606102), galnt13 (128608855), galnt3 (128608921), 128609086, 128611700, 128611730, 128611748, galnt16 (128612730), galnt18b (128613302), galnt6 (128619139), galnt14 (128621156), galnt17 (128621656), galnt10 (128622606), galnt9 (128625609).
2. Tn antigen <=> Thomsen-Friedenreich antigen. UDP-D-galactose + Tn antigen <=> UDP + Thomsen-Friedenreich antigen (R05908, EC 2.4.1.122). Catalysed by glycoprotein-N-acetylgalactosamine 3-beta-galactosyltransferase: c1galt1lb (128614791), c1galt1la (128619460); C1GALT1-specific chaperone 1: c1galt1c1 (128611169).
3. Thomsen-Friedenreich antigen <=> (Gal)1 (GalNAc)1 (GlcNAc)1 (Ser/Thr)1. UDP-N-acetyl-D-glucosamine + Thomsen-Friedenreich antigen <=> UDP + G00025 (R05912, EC 2.4.1.102). Catalysed by beta-1,3-galactosyl-O-glycosyl-glycoprotein beta-1,6-N-acetylglucosaminyltransferase: 128607500; N-acetylglucosaminyltransferase 3, mucin type: 128618148; beta-1,6-N-acetylglucosaminyltransferase 4: gcnt4a (128599010).
4. From the product of step 1: Tn antigen <=> (GalNAc)1 (GlcNAc)1 (Ser/Thr)1. Reaction R05909. No gene is listed for this step.
5. (GalNAc)1 (GlcNAc)1 (Ser/Thr)1 <=> (GalNAc)1 (GlcNAc)2 (Ser/Thr)1. UDP-N-acetyl-D-glucosamine + G00028 <=> UDP + G00029 (R05915, EC 2.4.1.148). Catalysed by N-acetylglucosaminyltransferase 3, mucin type: 128618148.
6. From the product of step 1: Tn antigen <=> (GalNAc)1 (GlcNAc)1 (Ser/Thr)1. UDP-N-acetyl-D-glucosamine + Tn antigen <=> UDP + G00031 (R05910, EC 2.4.1.102). Catalysed by beta-1,3-galactosyl-O-glycosyl-glycoprotein beta-1,6-N-acetylglucosaminyltransferase: 128607500.

[Reaction sequence 100 (genes listed for only part of it)]
1. L-Glutamyl-tRNA(Glu) <=> (S)-4-Amino-5-oxopentanoate. Reaction R04109. No gene is listed for this step.
2. (S)-4-Amino-5-oxopentanoate <=> 5-Aminolevulinate. Reaction R02272. No gene is listed for this step.
3. 5-Aminolevulinate <=> Porphobilinogen. Reaction R00036 (alad), as in step 4 of reaction sequence 94.
4. Porphobilinogen <=> Hydroxymethylbilane. Reaction R00084 (hmbsa, 128622305), as in step 5 of reaction sequence 94.
5. Hydroxymethylbilane <=> Uroporphyrinogen III. Reaction R03165. No gene is listed for this step.
6. Uroporphyrinogen III <=> Coproporphyrinogen III. Reaction R03197 (urod), as in step 7 of reaction sequence 94.
7. Coproporphyrinogen III <=> Coproporphyrin III. Coproporphyrinogen III + 3 Oxygen <=> Coproporphyrin III + 3 Hydrogen peroxide (R04178, EC 1.3.3.15). Catalysed by protoporphyrinogen/coproporphyrinogen III oxidase: ppox.
8. Coproporphyrin III <=> Fe-coproporphyrin III. Fe-coproporphyrin III + 2 H+ <=> Coproporphyrin III + Fe2+ (R11329, EC 4.99.1.9). Catalysed by protoporphyrin/coproporphyrin ferrochelatase: fech.
9. Fe-coproporphyrin III <=> Heme. Reaction R11522. No gene is listed for this step.

[Reaction sequence 101 (genes listed for only part of it)]
1. Progesterone <=> 17alpha-Hydroxyprogesterone. Progesterone + [Reduced NADPH---hemoprotein reductase] + Oxygen <=> 17alpha-Hydroxyprogesterone + [Oxidized NADPH---hemoprotein reductase] + H2O (R02211, EC 1.14.14.19). Catalysed by steroid 17alpha-monooxygenase / 17alpha-hydroxyprogesterone deacetylase: cyp17a1, 128619575.
2. 17alpha-Hydroxyprogesterone <=> 11-Deoxycortisol. 17alpha-Hydroxyprogesterone + [Reduced NADPH---hemoprotein reductase] + Oxygen <=> 11-Deoxycortisol + [Oxidized NADPH---hemoprotein reductase] + H2O (R03326, EC 1.14.14.16). Catalysed by steroid 21-monooxygenase: cyp21a2 (128609054).
3. 11-Deoxycortisol <=> Cortisol. Reaction R02843. No gene is listed for this step.
4. Cortisol <=> Cortisone. Cortisol + NAD+ <=> Cortisone + NADH + H+ (R02834, EC 1.1.1.-). Catalysed by corticosteroid 11-beta-dehydrogenase isozyme 2: hsd11b2 (128602953). Alternatively: Cortisol + NADP+ <=> Cortisone + NADPH + H+ (R02836, EC 1.1.1.146). Catalysed by corticosteroid 11-beta-dehydrogenase isozyme 1: hsd11b1la (128614138).

[Reaction sequence 102 (genes listed for only part of it)]
1. L-Tyrosine <=> 3,4-Dihydroxy-L-phenylalanine. L-Tyrosine + Oxygen <=> 3,4-Dihydroxy-L-phenylalanine + H2O (R00731, EC 1.14.18.1). Catalysed by tyrosinase: 128620020, tyr (128621333). Alternatively: Tetrahydrobiopterin + L-Tyrosine + Oxygen <=> 3,4-Dihydroxy-L-phenylalanine + Dihydrobiopterin + H2O (R01815, EC 1.14.16.2). Catalysed by tyrosine 3-monooxygenase: th (128618514), th2 (128623226).
2. 3,4-Dihydroxy-L-phenylalanine <=> Dopamine. 3,4-Dihydroxy-L-phenylalanine <=> Dopamine + CO2 (R02080, EC 4.1.1.28). Catalysed by aromatic-L-amino-acid/L-tryptophan decarboxylase: ddc.
3. Dopamine <=> L-Noradrenaline. Dopamine + 2 Ascorbate + Oxygen <=> L-Noradrenaline + 2 Monodehydroascorbate + H2O (R02535, EC 1.14.17.1). Catalysed by dopamine beta-monooxygenase: 128620171, dbh (128620707).
4. L-Noradrenaline <=> L-Adrenaline. Reaction R02533. No gene is listed for this step.

[Reaction sequence 103 (genes listed for only part of it)]
1. L-Aspartate <=> Iminoaspartate. L-Aspartate + NAD+ <=> Iminoaspartate + NADH + H+ (R07410, EC 1.4.1.21). Catalysed by aspartate dehydrogenase: aspdh (128601803). Alternatively: L-Aspartate + NADP+ <=> Iminoaspartate + NADPH + H+ (R07407, EC 1.4.1.21). Catalysed by aspartate dehydrogenase: aspdh.
2. Iminoaspartate <=> Quinolinate. Reaction R04292. No gene is listed for this step.
3. Quinolinate <=> Nicotinate D-ribonucleotide. Reaction R03348. No gene is listed for this step.
4. Nicotinate D-ribonucleotide <=> Deamino-NAD+. Reaction R03005 (nmnat2, nmnat1), as in step 8 of reaction sequence 95.
5. Deamino-NAD+ <=> NAD+. Reaction R00257 (nadsyn1), as in step 9 of reaction sequence 95.

[Reaction sequence 104]
1. Octanoyl-[acp] <=> [Lipoyl-carrier protein E2]-N6-octanoyl-L-lysine. Octanoyl-[acp] + Lipoyl-carrier protein E2 <=> [Lipoyl-carrier protein E2]-N6-octanoyl-L-lysine + Acyl-carrier protein (R12427, EC 2.3.1.181). Catalysed by lipoyltransferase 1: lipt1.
2. [Lipoyl-carrier protein E2]-N6-octanoyl-L-lysine <=> Enzyme N6-(dihydrolipoyl)lysine. [Lipoyl-carrier protein E2]-N6-octanoyl-L-lysine + [Fe-S] cluster scaffold protein carrying a [4Fe-4S]2+ cluster + 2 S-Adenosyl-L-methionine + 2 Reduced [2Fe-2S] ferredoxin + 8 H+ <=> Enzyme N6-(dihydrolipoyl)lysine + [Fe-S] cluster scaffold protein + 2 Hydrogen sulfide + 4 Fe2+ + 2 L-Methionine + 2 5'-Deoxyadenosine + 2 Oxidized [2Fe-2S] ferredoxin (R12423, EC 2.8.1.8). Catalysed by lipoyl synthase: lias.
3. From the substrate of step 1: Octanoyl-[acp] <=> [Glycine cleavage system H]-N6-octanoyl-L-lysine. Reaction R12428 (lipt2), as in step 1 of reaction sequence 77.
4. [Glycine cleavage system H]-N6-octanoyl-L-lysine <=> Dihydrolipoylprotein. Reaction R12424 (lias), as in step 2 of reaction sequence 77.

[Reaction sequence 105 (genes listed for only part of it)]
1. Betaine <=> N,N-Dimethylglycine. Reaction R13016. No gene is listed for this step.
2. N,N-Dimethylglycine <=> Sarcosine. Reaction R01565 (dmgdh), as in step 2 of reaction sequence 78.
3. Sarcosine <=> Glycine. Sarcosine + H2O + Oxygen <=> Glycine + Formaldehyde + Hydrogen peroxide (R00610, EC 1.5.3.1). Catalysed by sarcosine oxidase / L-pipecolate oxidase: pipox (128621622).
4. Glycine <=> L-Serine. Reaction R00945 (128600223, 128600224, shmt2), as in step 1 of reaction sequence 35.
5. L-Serine <=> Pyruvate. L-Serine <=> Pyruvate + Ammonia (R00220, EC 4.3.1.17, 4.3.1.19). Catalysed by threonine dehydratase: 128605852; L-serine/L-threonine ammonia-lyase: 128599289, sdsl (128612323).

[Reaction sequence 106 (genes listed for only part of it)]
1. Cholic acid <=> Choloyl-CoA. Reaction R02794. No gene is listed for this step.
2. Choloyl-CoA <=> Taurocholate. Choloyl-CoA + Taurine <=> CoA + Taurocholate (R03720, EC 2.3.1.65). Catalysed by bile acid-CoA:amino acid N-acyltransferase: 128625280.
3. From the product of step 1: Choloyl-CoA <=> Glycocholate. Choloyl-CoA + Glycine <=> CoA + Glycocholate (R03718, EC 2.3.1.65). Catalysed by bile acid-CoA:amino acid N-acyltransferase: 128625280.

This pathway is Metabolic pathways - Ictalurus furcatus (blue catfish).
KEGG pathway ifu01100
